# Cardiolipin Biosynthesis CL(13:0/19:0/22:0/i-24:0) (SMP0622897)

Organism: Rattus norvegicus
Category: Metabolite Pathway / Metabolic
Propagated by homology from SMP0195757

## Summary
Cardiolipin (CL) is an important component of the inner mitochondrial membrane where it constitutes about 20% of the total lipid composition. It is essential for the optimal function of numerous enzymes that are involved in mitochondrial energy metabolism (Wikipedia). Cardiolipin biosynthesis occurs mainly in the mitochondria, but there also exists an alternative synthesis route for CDP-diacylglycerol that takes place in the endoplasmic reticulum. This second route may supplement this pathway. All membrane-localized enzymes are coloured dark green in the image. First, dihydroxyacetone phosphate (or glycerone phosphate) from glycolysis is used by the cytosolic enzyme glycerol-3-phosphate dehydrogenase [NAD(+)] to synthesize sn-glycerol 3-phosphate. Second, the mitochondrial outer membrane enzyme glycerol-3-phosphate acyltransferase esterifies an acyl-group to the sn-1 position of sn-glycerol 3-phosphate to form 1-acyl-sn-glycerol 3-phosphate (lysophosphatidic acid or LPA). Third, the enzyme 1-acyl-sn-glycerol-3-phosphate acyltransferase converts LPA into phosphatidic acid (PA or 1,2-diacyl-sn-glycerol 3-phosphate) by esterifying an acyl-group to the sn-2 position of the glycerol backbone. PA is then transferred to the inner mitochondrial membrane to continue cardiolipin synthesis. Fourth, magnesium-dependent phosphatidate cytidylyltransferase catalyzes the conversion of PA into CDP-diacylglycerol. Fifth, CDP-diacylglycerol--glycerol-3-phosphate 3-phosphatidyltransferase synthesizes phosphatidylglycerophosphate (PGP). Sixth, phosphatidylglycerophosphatase and protein-tyrosine phosphatase dephosphorylates PGP to form phosphatidylglycerol (PG). Last, cardiolipin synthase catalyzes the synthesis of cardiolipin by transferring a phosphatidyl group from a second CDP-diacylglycerol to PG. It requires a divalent metal cation cofactor.

## References
PMID 15057822, PMID 22673903, PMID 15489334, PMID 15632090